Sulfur cycle - Danio rerio (zebrafish)
KEGG pathway dre01320
Organism: Danio rerio (zebrafish) (Eukaryotes > Animals > Fishes > Cypriniformes)
Derived from the reference map by orthology, which does not show that the pathway is active here.
Class: Pathway map

Sulfur is one of the six most common chemical elements CHNOPS that constitute living organisms. This map shows a biogeochemical cycle of sulfur compounds and how different microorganisms are responsible for chemical transformations under different environments including atmospheric, hydrospheric and lithospheric environments. Details of chemical reactions and responsible enzymes are shown in map00920 for Sulfur metabolism. Here chemical transformations are represented by KEGG modules, including sulfur reduction from elemental sulfur to hydrogen sulfide by sulfur-reducing bacteria and archaea, sulfide oxidation from hydrogen sulfide to elemental sulfur by sulfur-oxidizing phototrophs, sulfur oxidataion from thiosulfate to sulfate by sulfur-oxidizing chemotrophs, dissimilatory sulfate reduction by sulfate-reducing bacteria and archaea, and assimilatory sulfate reduction by both prokaryotes and eukaryotes excluding animals.

## Reactions
  Sulfate => Adenylyl sulfate. ATP + Sulfate <=> Diphosphate + Adenylyl sulfate (R00529, EC 2.7.7.4). Catalysed by 3'-phosphoadenosine 5'-phosphosulfate synthase: papss1 (559488), papss2a (777719), papss2b (80939).
  Adenylyl sulfate => 3'-Phosphoadenylyl sulfate. ATP + Adenylyl sulfate <=> ADP + 3'-Phosphoadenylyl sulfate (R00509, EC 2.7.1.25). Catalysed by 3'-phosphoadenosine 5'-phosphosulfate synthase: papss1, papss2a, papss2b.
